consensus_com (YunliEricHsieh/IMIC): Reactions with no subsystem (part 116 of 162)
Organism: an organism or community that the file does not name
46886 reactions and 11786 genes.

32426. MNXR173584_c14
   MNXM1102072 + MNXM736936 → MNXM1 + MNXM1102167 + MNXM736934  (cytosol_14)
   Genes: HLV39_RS00520

32427. MNXR173586_c14
   MNXM1102072 + MNXM736932 → MNXM1 + MNXM1102167 + MNXM723089  (cytosol_14)
   Genes: HLV39_RS11630

32428. MNXR175676_c14
   MNXM1102072 + MNXM1105983 → 2 MNXM1 + MNXM1104391 + MNXM1103313 + MNXM39 + MNXM738804 + MNXM726638  (cytosol_14)
   Genes: HLV39_RS14405

32429. MNXR102044_c14
   H2O + MNXM344 → MNXM1 + MNXM9 + MNXM436  (cytosol_14)

32430. MNXR154427_c14
   MNXM1103360 + MNXM741333 → 2 MNXM1 + MNXM1103458 + MNXM1157 + MNXM729075  (cytosol_14)
   Genes: HLV39_RS02960

32431. MNXR145907_c14
   MNXM741333 + MNXM1104555 → 2 MNXM1 + MNXM1103458 + MNXM729075 + MNXM726339  (cytosol_14)
   Genes: HLV39_RS02960 or HLV39_RS13580 or HLV39_RS13225

32432. MNXR188613_c14
   H2O + MNXM1104555 → 2 MNXM1 + MNXM1103458 + MNXM58  (cytosol_14)
   Genes: HLV39_RS01040 or HLV39_RS13785

32433. MNXR190738_c14
   H2O + MNXM1104555 → MNXM9 + MNXM1103086  (cytosol_14)
   Genes: HLV39_RS07675

32434. MNXR106881_c14
   MNXM1104555 + MNXM320 → MNXM1 + MNXM1103458 + MNXM2415  (cytosol_14)

32435. MNXR102048_c14
   H2O + MNXM394 → MNXM1 + MNXM9 + MNXM152  (cytosol_14)

32436. MNXR105198_c14_r
   H2O + MNXM732308 → MNXM147789  (cytosol_14)
   Genes: HLV39_RS04235 or HLV39_RS03725 or HLV39_RS14050

32437. MNXR146906_c14
   H2O + MNXM729261 → 2 MNXM1 + MNXM727276 + MNXM739620  (cytosol_14)
   Genes: HLV39_RS01170

32438. MNXR100796_c14
   MNXM83 → MNXM132  (cytosol_14)

32439. MNXR195401_c14
   7 MNXM83 + MNXM1102546 → 7 MNXM1 + 7 MNXM11 + MNXM1137674  (cytosol_14)
   Genes: HLV39_RS12010

32440. MNXR110950_c14
   MNXM811 + MNXM83 → MNXM1 + MNXM11 + MNXM741170  (cytosol_14)
   Genes: HLV39_RS14195

32441. MNXR153395_c14
   7 MNXM83 + MNXM1103344 → 7 MNXM1 + 7 MNXM11 + MNXM731628  (cytosol_14)
   Genes: HLV39_RS14195

32442. MNXR110952_c14
   MNXM83 + MNXM731628 → MNXM1 + MNXM11 + MNXM1137674  (cytosol_14)
   Genes: HLV39_RS12010

32443. MNXR112685_c14
   7 MNXM83 + MNXM100 → 7 MNXM1 + 7 MNXM11 + MNXM741170  (cytosol_14)
   Genes: HLV39_RS14195

32444. MNXR112252_c14
   MNXM83 + MNXM7287 → 3 MNXM1 + MNXM11 + MNXM731628  (cytosol_14)
   Genes: HLV39_RS12010

32445. MNXR112251_c14
   MNXM83 + MNXM7288 → MNXM1 + MNXM11 + MNXM7287  (cytosol_14)
   Genes: HLV39_RS12010

32446. MNXR112250_c14
   MNXM83 + MNXM7285 → MNXM1 + MNXM11 + MNXM7288  (cytosol_14)
   Genes: HLV39_RS12010

32447. MNXR112249_c14
   MNXM83 + MNXM7286 → MNXM1 + MNXM11 + MNXM7285  (cytosol_14)
   Genes: HLV39_RS12010

32448. MNXR191093_c14
   MNXM83 + MNXM1103344 → MNXM1 + MNXM11 + MNXM1102546  (cytosol_14)
   Genes: HLV39_RS12010

32449. MNXR195397_c14_r
   MNXM1104235 → H2O + MNXM1137668  (cytosol_14)
   Genes: HLV39_RS12805

32450. MNXR188239_c14_r
   H2O + MNXM1104673 → MNXM1103908  (cytosol_14)
   Genes: HLV39_RS04235 or HLV39_RS09980 or HLV39_RS10095 or HLV39_RS11610 and HLV39_RS10280 or HLV39_RS13965

32451. MNXR188239_c14
   MNXM1103908 → H2O + MNXM1104673  (cytosol_14)
   Genes: HLV39_RS04235 or HLV39_RS09980 or HLV39_RS10095 or HLV39_RS11610 and HLV39_RS10280 or HLV39_RS13965

32452. MNXR107991_c14
   H2O + MNXM1103908 → 2 MNXM1 + MNXM727276 + MNXM872  (cytosol_14)
   Genes: HLV39_RS01390 or HLV39_RS14055

32453. MNXR190438_c14
   H2O + MNXM1103908 → 2 MNXM1 + MNXM727276 + MNXM872  (cytosol_14)
   Genes: HLV39_RS01390 or HLV39_RS14055

32454. MNXR151688_c14_r
   MNXM726149 → H2O + MNXM1104781  (cytosol_14)
   Genes: HLV39_RS04235 or HLV39_RS09980 or HLV39_RS10095 or HLV39_RS11610 and HLV39_RS10280

32455. MNXR95853_c14
   MNXM916 → MNXM1 + H2O + MNXM911  (cytosol_14)

32456. MNXR166698_c14_r
   H2O + MNXM511 + MNXM1104522 → 2 MNXM1 + MNXM1103936 + MNXM1094915  (cytosol_14)
   Genes: HLV39_RS05015

32457. MNXR188535_c14
   H2O + MNXM1102152 → MNXM1 + MNXM9 + MNXM4133  (cytosol_14)

32458. MNXR99850_c14_r
   MNXM405 → MNXM1453  (cytosol_14)
   Genes: HLV39_RS15590

32459. MNXR163238_c14
   MNXM731056 + MNXM1101474 → MNXM1 + MNXM1102128 + MNXM1103932  (cytosol_14)
   Genes: HLV39_RS13230

32460. MNXR188499_c14
   H2O + MNXM1101474 → MNXM1 + MNXM9 + MNXM1102128  (cytosol_14)

32461. MNXR146658_c14
   MNXM1101474 + MNXM729920 → MNXM11 + MNXM1104529  (cytosol_14)
   Genes: HLV39_RS02425

32462. MNXR188527_c14
   H2O + MNXM1101868 → MNXM9 + MNXM1103335  (cytosol_14)
   Genes: HLV39_RS01665 or HLV39_RS05110

32463. MNXR152885_c14
   MNXM1104453 + MNXM736126 → MNXM1 + MNXM11 + MNXM1103365  (cytosol_14)
   Genes: HLV39_RS07005

32464. MNXR190472_c14
   MNXM1104453 + MNXM1993 → MNXM11 + MNXM6123  (cytosol_14)
   Genes: HLV39_RS15250

32465. MNXR190476_c14
   MNXM1104453 + MNXM1156 → MNXM11 + MNXM3196  (cytosol_14)

32466. MNXR111796_c14
   MNXM1104453 + MNXM1413 → MNXM11 + MNXM6953  (cytosol_14)

32467. MNXR146535_c14
   MNXM1104453 + MNXM740930 → MNXM11 + MNXM5574  (cytosol_14)

32468. MNXR152886_c14_r
   MNXM1104453 + MNXM736127 → MNXM1 + MNXM11 + MNXM1103365  (cytosol_14)
   Genes: HLV39_RS07005

32469. MNXR99125_c14
   H2O + MNXM90185 → MNXM1 + MNXM740692 + MNXM750  (cytosol_14)
   Genes: HLV39_RS03625

32470. MNXR99093_c14
   H2O + MNXM162426 → MNXM1 + MNXM740692 + MNXM1107981  (cytosol_14)
   Genes: HLV39_RS03625 or HLV39_RS12635

32471. MNXR114019_c14
   MNXM726864 + MNXM1106164 → MNXM1140 + MNXM1108542  (cytosol_14)
   Genes: HLV39_RS06095

32472. MNXR114019_c14_r
   MNXM1140 + MNXM1108542 → MNXM726864 + MNXM1106164  (cytosol_14)
   Genes: HLV39_RS06095

32473. MNXR101254_c14
   MNXM1106164 → MNXM1865  (cytosol_14)
   Genes: HLV39_RS07110

32474. MNXR101254_c14_r
   MNXM1865 → MNXM1106164  (cytosol_14)
   Genes: HLV39_RS07110

32475. MNXR104300_c14
   H2O + MNXM729177 → MNXM25 + MNXM644  (cytosol_14)

32476. MNXR188539_c14
   H2O + MNXM1103718 → MNXM1 + MNXM9 + MNXM1102191  (cytosol_14)
   Genes: HLV39_RS07140 or HLV39_RS15260

32477. MNXR188545_c14
   H2O + MNXM1103718 → MNXM1 + MNXM11 + MNXM1103302  (cytosol_14)
   Genes: HLV39_RS13065 or HLV39_RS13785

32478. MNXR153848_c14
   MNXM3453 + MNXM89949 → MNXM739991 + MNXM740692  (cytosol_14)
   Genes: HLV39_RS02495

32479. MNXR153852_c14
   MNXM89949 + MNXM3448 → MNXM740692 + MNXM739592  (cytosol_14)
   Genes: HLV39_RS02495

32480. MNXR99103_c14
   H2O + MNXM89949 → MNXM1 + MNXM740692 + MNXM1107900  (cytosol_14)
   Genes: HLV39_RS03625 or HLV39_RS12635

32481. MNXR102900_c14
   H2O + MNXM12646 → MNXM3132 + MNXM1 + MNXM1137717  (cytosol_14)

32482. MNXR195408_c14
   H2O + MNXM1137717 → MNXM9 + MNXM1105941  (cytosol_14)
   Genes: HLV39_RS00860

32483. MNXR102347_c14
   H2O + MNXM90509 → MNXM1 + MNXM9 + MNXM4939  (cytosol_14)

32484. MNXR151976_c14
   MNXM421 + MNXM727068 → MNXM11 + MNXM722728  (cytosol_14)
   Genes: HLV39_RS00190

32485. MNXR188247_c14_r
   MNXM1104518 → H2O + MNXM1101868  (cytosol_14)
   Genes: HLV39_RS00685

32486. MNXR146810_c14_r
   MNXM726277 → MNXM736417 + MNXM490899  (cytosol_14)
   Genes: none (spontaneous)

32487. MNXR190946_c14
   H2O + MNXM1104543 → 2 MNXM1 + MNXM728294 + MNXM373  (cytosol_14)
   Genes: HLV39_RS01040 or HLV39_RS13785

32488. MNXR146558_c14_r
   H2O + MNXM509 + MNXM1094294 → MNXM1 + MNXM223 + MNXM736072  (cytosol_14)
   Genes: HLV39_RS11455 or HLV39_RS11465

32489. MNXR100030_c14
   H2O + MNXM37 → MNXM729302 + MNXM741173  (cytosol_14)
   Genes: HLV39_RS00210 and HLV39_RS00215 and HLV39_RS05570 or HLV39_RS02730

32490. MNXR96524_c14
   H2O + MNXM148172 → MNXM1 + MNXM4772  (cytosol_14)
   Genes: HLV39_RS04290 or HLV39_RS09545 or HLV39_RS12640 or HLV39_RS13875 or HLV39_RS13725 or HLV39_RS15665

32491. MNXR101036_c14
   H2O + MNXM4772 → MNXM1 + 2 MNXM1101285  (cytosol_14)
   Genes: HLV39_RS13875

32492. MNXR146120_c14
   H2O + MNXM728132 → MNXM1 + MNXM11 + MNXM729421  (cytosol_14)
   Genes: HLV39_RS00555

32493. MNXR146118_c14
   H2O + MNXM729421 → MNXM1397  (cytosol_14)

32494. MNXR134798_c14
   H2O + MNXM1103344 + MNXM78362 → MNXM1 + MNXM11 + MNXM727785  (cytosol_14)
   Genes: HLV39_RS11215

32495. MNXR156109_c14_r
   H2O + MNXM1093124 → MNXM1091795  (cytosol_14)
   Genes: HLV39_RS04235 or HLV39_RS03725

32496. MNXR156109_c14
   MNXM1091795 → H2O + MNXM1093124  (cytosol_14)
   Genes: HLV39_RS04235 or HLV39_RS03725

32497. MNXR156108_c14_r
   H2O + MNXM1093301 → MNXM1091806  (cytosol_14)
   Genes: HLV39_RS04235 or HLV39_RS03725

32498. MNXR156108_c14
   MNXM1091806 → H2O + MNXM1093301  (cytosol_14)
   Genes: HLV39_RS04235 or HLV39_RS03725

32499. MNXR156107_c14_r
   H2O + MNXM1093135 → MNXM1091800  (cytosol_14)
   Genes: HLV39_RS04235 or HLV39_RS03725

32500. MNXR156107_c14
   MNXM1091800 → H2O + MNXM1093135  (cytosol_14)
   Genes: HLV39_RS04235 or HLV39_RS03725

32501. MNXR156106_c14_r
   H2O + MNXM1094073 → MNXM1091835  (cytosol_14)
   Genes: HLV39_RS04235 or HLV39_RS03725

32502. MNXR156106_c14
   MNXM1091835 → H2O + MNXM1094073  (cytosol_14)
   Genes: HLV39_RS04235 or HLV39_RS03725

32503. MNXR156104_c14_r
   H2O + MNXM1093137 → MNXM1091801  (cytosol_14)
   Genes: HLV39_RS04235 or HLV39_RS03725

32504. MNXR156104_c14
   MNXM1091801 → H2O + MNXM1093137  (cytosol_14)
   Genes: HLV39_RS04235 or HLV39_RS03725

32505. MNXR156103_c14_r
   H2O + MNXM1093491 → MNXM1091822  (cytosol_14)
   Genes: HLV39_RS04235 or HLV39_RS03725

32506. MNXR156103_c14
   MNXM1091822 → H2O + MNXM1093491  (cytosol_14)
   Genes: HLV39_RS04235 or HLV39_RS03725

32507. MNXR156100_c14_r
   H2O + MNXM1093111 → MNXM1091799  (cytosol_14)
   Genes: HLV39_RS04235 or HLV39_RS03725

32508. MNXR156100_c14
   MNXM1091799 → H2O + MNXM1093111  (cytosol_14)
   Genes: HLV39_RS04235 or HLV39_RS03725

32509. MNXR156099_c14_r
   H2O + MNXM1094429 → MNXM1091847  (cytosol_14)
   Genes: HLV39_RS04235 or HLV39_RS03725

32510. MNXR156099_c14
   MNXM1091847 → H2O + MNXM1094429  (cytosol_14)
   Genes: HLV39_RS04235 or HLV39_RS03725

32511. MNXR156098_c14_r
   MNXM1091757 → H2O + MNXM1091951  (cytosol_14)
   Genes: HLV39_RS04235 or HLV39_RS03725

32512. MNXR156097_c14_r
   MNXM1091758 → H2O + MNXM1091994  (cytosol_14)
   Genes: HLV39_RS04235 or HLV39_RS03725

32513. MNXR156095_c14_r
   MNXM1091834 → H2O + MNXM1094025  (cytosol_14)
   Genes: HLV39_RS04235 or HLV39_RS03725

32514. MNXR156093_c14_r
   MNXM1091827 → H2O + MNXM1093996  (cytosol_14)
   Genes: HLV39_RS04235 or HLV39_RS03725

32515. MNXR156091_c14_r
   MNXM1091830 → H2O + MNXM1094012  (cytosol_14)
   Genes: HLV39_RS04235 or HLV39_RS03725

32516. MNXR103156_c14
   MNXM1489 → MNXM1455  (cytosol_14)
   Genes: HLV39_RS03075

32517. MNXR156089_c14_r
   MNXM1091809 → H2O + MNXM1093436  (cytosol_14)
   Genes: HLV39_RS04235 or HLV39_RS03725

32518. MNXR195383_c14
   MNXM664 → MNXM1137654  (cytosol_14)

32519. MNXR156096_c14_r
   MNXM1091825 → H2O + MNXM1093698  (cytosol_14)
   Genes: HLV39_RS04235 or HLV39_RS03725

32520. MNXR156094_c14_r
   MNXM1091828 → H2O + MNXM1094000  (cytosol_14)
   Genes: HLV39_RS04235 or HLV39_RS03725

32521. MNXR156092_c14_r
   MNXM1091831 → H2O + MNXM1094014  (cytosol_14)
   Genes: HLV39_RS04235 or HLV39_RS03725

32522. MNXR156090_c14_r
   MNXM1091826 → H2O + MNXM1093833  (cytosol_14)
   Genes: HLV39_RS04235 or HLV39_RS03725

32523. MNXR156088_c14_r
   MNXM1091802 → H2O + MNXM1093195  (cytosol_14)
   Genes: HLV39_RS04235 or HLV39_RS03725

32524. MNXR143678_c14_r
   MNXM984 → MNXM1104627  (cytosol_14)

32525. MNXR135812_e14
   Iron (Fe3+) + Enterochelin → Fe-enterochlin  (extracellular space)

32526. MNXR99538_e4
   2 Citrate [extracellular space] + Iron (Fe3+) [extracellular space] + H2O [cytosol_4] + MNXM3 [cytosol_4] → MNXM1 [cytosol_4] + MNXM9 [cytosol_4] + MNXM40333 [cytosol_4] + 2 MNXM1107753 [cytosol_4] + MNXM726712 [cytosol_4]
   Genes: HLX46_RS04680 or HLX46_RS08395

32527. MNXR191571_c4
   MNXM1107753 → MNXM89661  (cytosol_4)
   Genes: HLX46_RS01460 or HLX46_RS12930

32528. MNXR191121_c4
   MNXM5 + MNXM89661 → MNXM738702 + MNXM13 + MNXM20  (cytosol_4)
   Genes: HLX46_RS07380

32529. MNXR108735_c4
   MNXM13 + MNXM1105983 → MNXM1 + MNXM737371  (cytosol_4)
   Genes: HLX46_RS11900 or (HLX46_RS11900 and HLX46_RS11905)

32530. MNXR106884_c4
   2 MNXM1 + MNXM957 + MNXM738702 → MNXM114 + MNXM5  (cytosol_4)

32531. MNXR192607_c4
   MNXM114 + MNXM1105936 → MNXM1 + MNXM1105762 + MNXM1105060  (cytosol_4)
   Genes: HLX46_RS00230

32532. MNXR102301_c4
   2 H2O + MNXM8 + MNXM1105060 → MNXM1 + MNXM741173 + MNXM10  (cytosol_4)
   Genes: HLX46_RS00230

32533. MNXR154175_c4
   MNXM10 + MNXM473 → MNXM8 + MNXM1093929  (cytosol_4)
   Genes: HLX46_RS03060

32534. MNXR154175_c4_r
   MNXM8 + MNXM1093929 → MNXM10 + MNXM473  (cytosol_4)
   Genes: HLX46_RS03060

32535. MNXR95709_c4
   MNXM1 + MNXM10 + MNXM435 → MNXM8 + MNXM89612  (cytosol_4)
   Genes: HLX46_RS00205 or HLX46_RS03060 or HLX46_RS11785

32536. MNXR100348_c4
   MNXM3 + MNXM89612 → MNXM1 + MNXM40333 + MNXM66  (cytosol_4)
   Genes: HLX46_RS06905 or HLX46_RS13385

32537. MNXR153838_c4
   MNXM1 + H2O + MNXM1091681 → MNXM729302 + MNXM770  (cytosol_4)

32538. MNXR190281_c4
   MNXM729302 + MNXM3 + MNXM1101474 → 2 MNXM1 + MNXM9 + MNXM40333 + MNXM1103718  (cytosol_4)
   Genes: HLX46_RS05460

32539. MNXR190876_c4
   MNXM1 + MNXM1103718 + MNXM90509 → MNXM11 + MNXM4507  (cytosol_4)
   Genes: HLX46_RS06575

32540. MNXR188600_c4
   MNXM11 + MNXM1103557 → MNXM1104453 + MNXM235  (cytosol_4)
   Genes: HLX46_RS00125

32541. MNXR190607_c4
   MNXM168 + MNXM1104453 → MNXM11 + MNXM728294  (cytosol_4)
   Genes: HLX46_RS06605

32542. MNXR145285_c4
   H2O + MNXM11 → MNXM1 + 2 MNXM9  (cytosol_4)
   Genes: HLX46_RS00955 or HLX46_RS02360 or HLX46_RS06125

32543. MNXR151144_c4
   MNXM1 + MNXM726915 → MNXM13 + MNXM829  (cytosol_4)
   Genes: HLX46_RS07645

32544. MNXR100482_c4
   H2O + MNXM13 → MNXM1 + MNXM60  (cytosol_4)
   Genes: HLX46_RS05225 (can also be spontaneous)

32545. MNXR195430_c4
   MNXM1 + MNXM738702 + MNXM164 + MNXM735438 → H2O + MNXM5 + MNXM1137688  (cytosol_4)
   Genes: HLX46_RS13245

32546. MNXR195373_c4
   MNXM735438 + MNXM1137688 → 2 MNXM1 + MNXM1134  (cytosol_4)
   Genes: HLX46_RS07660 and HLX46_RS07655

32547. MNXR145736_c4
   MNXM1 + MNXM1134 → MNXM726915  (cytosol_4)
   Genes: HLX46_RS07650

32548. MNXR145737_c4_r
   MNXM1 + MNXM1134 → MNXM726914  (cytosol_4)
   Genes: HLX46_RS07650

32549. MNXR151145_c4
   MNXM1 + MNXM726914 → MNXM13 + MNXM829  (cytosol_4)
   Genes: HLX46_RS08370 and HLX46_RS07645

32550. MNXR103096_c4
   H2O + MNXM13 + MNXM73 → MNXM1 + MNXM9 + MNXM46  (cytosol_4)
   Genes: HLX46_RS04510 or HLX46_RS06370

32551. MNXR151587_c4
   MNXM1 + MNXM23 + MNXM159 → MNXM13 + MNXM726902  (cytosol_4)
   Genes: HLX46_RS09240 or HLX46_RS12495 or HLX46_RS13355

32552. MNXR96884_c4
   H2O + MNXM729302 + 2 MNXM3 + MNXM13 → 3 MNXM1 + MNXM9 + 2 MNXM40333 + MNXM138  (cytosol_4)
   Genes: HLX46_RS07740

32553. MNXR192558_c4
   MNXM1108206 + MNXM138 → MNXM1 + MNXM9 + MNXM465  (cytosol_4)
   Genes: HLX46_RS07755

32554. MNXR146819_c4
   MNXM1 + 2 MNXM23 → MNXM13 + MNXM1103847  (cytosol_4)
   Genes: HLX46_RS09240 or (HLX46_RS12495 and HLX46_RS13355)

32555. MNXR173045_c4
   MNXM1 + MNXM738702 + MNXM1103847 → MNXM5 + MNXM734  (cytosol_4)
   Genes: HLX46_RS13350

32556. MNXR95746_c4
   H2O + MNXM5 + MNXM518 → 2 MNXM1 + MNXM738702 + MNXM383  (cytosol_4)
   Genes: HLX46_RS00205 or HLX46_RS08810

32557. MNXR154240_c4
   2 MNXM1 + MNXM1105936 + MNXM1091996 → MNXM1105762 + MNXM1091994  (cytosol_4)

32558. MNXR156097_c4
   H2O + MNXM1091994 → MNXM1091758  (cytosol_4)
   Genes: HLX46_RS11430

32559. MNXR158012_c4
   MNXM8 + MNXM1091758 → MNXM1 + MNXM10 + MNXM1091860  (cytosol_4)
   Genes: HLX46_RS06105

32560. MNXR159054_c4
   MNXM727276 + MNXM1091860 → MNXM1104266 + MNXM1091952  (cytosol_4)

32561. MNXR154241_c4
   2 MNXM1 + MNXM1105936 + MNXM1091952 → MNXM1105762 + MNXM1091951  (cytosol_4)

32562. MNXR156098_c4
   H2O + MNXM1091951 → MNXM1091757  (cytosol_4)
   Genes: HLX46_RS11430

32563. MNXR158066_c4
   H2O + MNXM1091757 → MNXM1 + MNXM727276 + MNXM1091756  (cytosol_4)
   Genes: HLX46_RS09360

32564. MNXR190575_c4
   MNXM1 + H2O + MNXM1105760 → MNXM729302 + MNXM1103335  (cytosol_4)
   Genes: HLX46_RS14250

32565. MNXR145303_c4
   H2O + MNXM1103335 → MNXM1108051 + MNXM732487  (cytosol_4)
   Genes: HLX46_RS13010

32566. MNXR189840_c4
   MNXM3 + MNXM1108051 → MNXM1 + MNXM40333 + MNXM1104056  (cytosol_4)
   Genes: HLX46_RS07005

32567. MNXR160470_c4
   MNXM37 + MNXM1104056 + MNXM77 → MNXM1 + 3 H2O + MNXM9 + MNXM741173 + MNXM161  (cytosol_4)
   Genes: HLX46_RS09090

32568. MNXR103368_c4
   H2O + MNXM161 → MNXM9 + MNXM311  (cytosol_4)
   Genes: HLX46_RS02190 or HLX46_RS08215

32569. MNXR103361_c4
   MNXM3 + MNXM311 → MNXM1 + MNXM40333 + MNXM161  (cytosol_4)
   Genes: HLX46_RS05970

32570. BIOMASS_Reaction_4
   48.6015 H2O + 0.221055 MNXM114 + 0.000447 MNXM5 + 54.1248 MNXM3 + 0.000576 MNXM727276 + 0.26316 MNXM741173 + 0.001831 MNXM8 + 0.000223 MNXM1105936 + 0.000223 MNXM256 + 0.000223 MNXM270 + 0.26316 MNXM37 + 0.026166 MNXM286 + 0.215096 MNXM1103553 + 0.241055 MNXM1108206 + 0.09158 MNXM738068 + 0.000223 MNXM1102376 + 0.000223 MNXM1103936 + 0.513689 MNXM1105732 + 0.612638 MNXM29 + 0.000223 MNXM1102072 + 0.0001 MNXM223 + 0.241055 MNXM1107821 + 0.153686 MNXM738804 + 0.094738 MNXM1107769 + 0.343161 MNXM1106164 + 0.215792 MNXM737787 + 0.253687 MNXM142 + 0.056843 MNXM741553 + 0.295792 MNXM739527 + 0.005205 MNXM128 + 0.195193 MNXM95 + 0.007808 MNXM726712 + 0.0001 MNXM90960 + 0.144104 MNXM1101474 + 0.133508 MNXM1103718 + 0.000709 MNXM731166 + 0.005205 MNXM735978 + 0.027017 MNXM360 + 0.006715 MNXM726711 + 0.000223 MNXM1102150 + 0.185265 MNXM741664 + 0.137896 MNXM76 + 0.290529 MNXM728337 + 0.008675 MNXM653 + 0.000691 MNXM2255 + 0.1 MNXM739668 + 0.026166 MNXM394 + 0.027017 MNXM344 + 0.000223 MNXM161 + 0.004338 MNXM58 + 0.423162 MNXM199 + 0.000341 MNXM729215 + 0.450531 MNXM1106761 → 53.95 MNXM1 + 0.773903 MNXM11 + 53.9457 MNXM9 + 53.95 MNXM40333 + BIOMASS  (cytosol_4)

32571. MNXR103113_c4
   MNXM3 + MNXM11 → MNXM40333 + MNXM332  (cytosol_4)
   Genes: HLX46_RS12740

32572. MNXR95451_c4
   MNXM728294 + MNXM332 → MNXM11 + MNXM40333  (cytosol_4)
   Genes: HLX46_RS06190

32573. MNXR107297_c4
   MNXM11 + MNXM1107898 → MNXM1 + MNXM9 + MNXM1106095  (cytosol_4)
   Genes: HLX46_RS07090

32574. MNXR153517_c4
   MNXM1106095 → MNXM77 + MNXM739945  (cytosol_4)
   Genes: HLX46_RS00110

32575. MNXR153416_c4
   MNXM1 + MNXM23 + MNXM739945 → MNXM13 + MNXM622  (cytosol_4)
   Genes: HLX46_RS08660

32576. MNXR102244_c4
   MNXM13 + MNXM92663 → MNXM1 + MNXM20 + MNXM256  (cytosol_4)
   Genes: HLX46_RS10925

32577. MNXR152935_c4
   MNXM1 + MNXM20 + MNXM1024 → MNXM13 + MNXM735018  (cytosol_4)
   Genes: HLX46_RS10925

32578. MNXR97180_c4
   MNXM3 + MNXM13 + MNXM1140 → 3 MNXM1 + MNXM9 + MNXM40333 + MNXM1020  (cytosol_4)
   Genes: HLX46_RS01930

32579. MNXR96341_c4
   MNXM738068 + MNXM1020 → 2 MNXM1 + MNXM1105732 + MNXM304  (cytosol_4)
   Genes: HLX46_RS12390

32580. MNXR154530_c4
   H2O + MNXM8 + MNXM1105732 → MNXM1 + MNXM729302 + MNXM23 + MNXM10  (cytosol_4)
   Genes: HLX46_RS14520

32581. MNXR95725_c4
   MNXM1 + MNXM10 + MNXM75 → MNXM8 + MNXM1108092  (cytosol_4)
   Genes: HLX46_RS03060

32582. MNXR95725_c4_r
   MNXM8 + MNXM1108092 → MNXM1 + MNXM10 + MNXM75  (cytosol_4)
   Genes: HLX46_RS03060

32583. MNXR149781_c4
   MNXM1 + MNXM735438 + MNXM10 + MNXM217 → MNXM8 + MNXM729372  (cytosol_4)
   Genes: HLX46_RS12565

32584. MNXR151546_c4
   MNXM8 + MNXM729372 → MNXM13 + MNXM10 + MNXM731896  (cytosol_4)

32585. MNXR97524_c4
   MNXM1 + MNXM10 + MNXM606 → H2O + MNXM8 + MNXM132  (cytosol_4)
   Genes: HLX46_RS04350 or HLX46_RS10585

32586. MNXR97512_c4
   MNXM83 + MNXM132 → MNXM11 + MNXM100  (cytosol_4)
   Genes: HLX46_RS03230 or HLX46_RS06710

32587. MNXR191085_c4
   MNXM83 + MNXM100 → MNXM11 + MNXM1103344  (cytosol_4)
   Genes: HLX46_RS04435

32588. MNXR190892_c4
   MNXM1103344 + 7 MNXM83 → 7 MNXM11 + MNXM91129  (cytosol_4)

32589. MNXR152885_c4
   MNXM1 + MNXM11 + MNXM1103365 → MNXM1104453 + MNXM736126  (cytosol_4)
   Genes: HLX46_RS06605

32590. MNXR190678_c4
   MNXM1104453 + MNXM188 → MNXM11 + MNXM1489  (cytosol_4)
   Genes: HLX46_RS03090

32591. MNXR175999_c4
   MNXM11 + MNXM10882 → MNXM3 + MNXM12289  (cytosol_4)
   Genes: HLX46_RS10820

32592. MNXR94757_c4
   MNXM34808 + MNXM3 + MNXM402 → MNXM11 + MNXM728294 + MNXM733471  (cytosol_4)

32593. MNXR177587_c4
   MNXM11 + MNXM8251 → MNXM3 + MNXM727945  (cytosol_4)
   Genes: HLX46_RS08250

32594. MNXR94759_c4
   MNXM3447 + MNXM3 + MNXM1107981 → MNXM11 + MNXM728294 + MNXM3693  (cytosol_4)

32595. MNXR95451_c4_r
   MNXM11 + MNXM40333 → MNXM728294 + MNXM332  (cytosol_4)
   Genes: HLX46_RS06190

32596. MNXR103069_c4
   H2O + MNXM332 → MNXM1 + MNXM11 + MNXM9  (cytosol_4)
   Genes: HLX46_RS00955

32597. MNXR144933_c4_r
   MNXM11 + MNXM1104754 → MNXM1 + MNXM1101474 + MNXM1106067  (cytosol_4)
   Genes: HLX46_RS10295

32598. MNXR190850_c4
   H2O + MNXM3 + MNXM37 + MNXM1101474 → 2 MNXM1 + MNXM9 + MNXM40333 + MNXM741173 + MNXM1103718  (cytosol_4)
   Genes: HLX46_RS05460

32599. MNXR153302_c4
   MNXM1 + MNXM1103718 + MNXM737414 → MNXM11 + MNXM736328  (cytosol_4)
   Genes: HLX46_RS06575

32600. MNXR188491_c4_r
   MNXM11 + MNXM1108016 → MNXM1 + MNXM1104453 + MNXM274  (cytosol_4)
   Genes: HLX46_RS02025

32601. MNXR153056_c4
   MNXM3 + MNXM1104453 → MNXM11 + MNXM728132  (cytosol_4)
   Genes: HLX46_RS11000

32602. MNXR188513_c4_r
   MNXM11 + MNXM1103300 → MNXM1 + MNXM3 + MNXM1108016  (cytosol_4)
   Genes: HLX46_RS01500

32603. MNXR188513_c4
   MNXM1 + MNXM3 + MNXM1108016 → MNXM11 + MNXM1103300  (cytosol_4)
   Genes: HLX46_RS01500

32604. MNXR188487_c4
   MNXM729302 + MNXM3 + MNXM1103300 → MNXM1 + MNXM11 + MNXM728294 + MNXM8  (cytosol_4)
   Genes: HLX46_RS02085

32605. MNXR146407_c4_r
   MNXM11 + MNXM726941 → MNXM1 + MNXM3 + MNXM737787  (cytosol_4)
   Genes: HLX46_RS06110

32606. MNXR95711_c4
   MNXM1 + MNXM738702 + MNXM435 → MNXM5 + MNXM89612  (cytosol_4)
   Genes: HLX46_RS08335

32607. MNXR95750_c4
   H2O + MNXM5 + MNXM75 → 2 MNXM1 + MNXM738702 + MNXM26  (cytosol_4)
   Genes: HLX46_RS00205 or HLX46_RS08810 or HLX46_RS12775 or HLX46_RS14610

32608. MNXR95768_c4
   2 MNXM1 + 2 H2O + MNXM584 → 2 MNXM729302 + MNXM13 + MNXM733673  (cytosol_4)
   Genes: HLX46_RS09220

32609. MNXR136160_c4
   H2O + MNXM3 + MNXM13 + MNXM1105983 → 2 MNXM1 + MNXM9 + MNXM40333 + MNXM737371  (cytosol_4)
   Genes: HLX46_RS11905

32610. MNXR95786_c4
   3 MNXM1 + H2O + MNXM1122 → 2 MNXM729302 + 2 MNXM13  (cytosol_4)
   Genes: HLX46_RS06865

32611. MNXR124092_c4
   H2O + MNXM3 + MNXM13 + MNXM117 → 2 MNXM1 + MNXM9 + MNXM40333 + MNXM1122  (cytosol_4)
   Genes: HLX46_RS06860 or HLX46_RS09200 or HLX46_RS12365 and HLX46_RS06865 and HLX46_RS07740

32612. MNXR95788_c4
   MNXM1 + MNXM738702 + MNXM310 → MNXM5 + MNXM1744  (cytosol_4)
   Genes: HLX46_RS01890 or HLX46_RS03370 or HLX46_RS07270 or HLX46_RS14420

32613. MNXR95789_c4
   MNXM1 + MNXM738702 + MNXM1744 → MNXM5 + MNXM1255  (cytosol_4)

32614. MNXR103104_c4
   MNXM1255 → H2O + MNXM821  (cytosol_4)

32615. MNXR95751_c4
   H2O + MNXM8 + MNXM821 → 2 MNXM1 + MNXM10 + MNXM1094052  (cytosol_4)
   Genes: HLX46_RS03685 or HLX46_RS09100

32616. MNXR190519_c4
   MNXM3 + MNXM727276 + MNXM1094052 → MNXM11 + MNXM728294 + MNXM1106156  (cytosol_4)
   Genes: HLX46_RS11420

32617. MNXR189719_c4
   H2O + MNXM1106156 + MNXM46 → MNXM1 + MNXM727276 + MNXM741276  (cytosol_4)
   Genes: HLX46_RS09195

32618. MNXR190672_c4
   MNXM1 + MNXM1102072 + MNXM2178 → MNXM1102167 + MNXM223  (cytosol_4)
   Genes: HLX46_RS08545

32619. MNXR152915_c4
   H2O + MNXM1102167 → MNXM168 + MNXM731817  (cytosol_4)
   Genes: HLX46_RS00240

32620. MNXR191995_c4_r
   MNXM168 + MNXM729972 → H2O + MNXM1101977  (cytosol_4)
   Genes: HLX46_RS00240

32621. MNXR191995_c4
   H2O + MNXM1101977 → MNXM168 + MNXM729972  (cytosol_4)
   Genes: HLX46_RS00240

32622. MNXR188451_c4_r
   MNXM168 + MNXM1103415 → MNXM9 + MNXM1101977  (cytosol_4)
   Genes: HLX46_RS03145

32623. MNXR188451_c4
   MNXM9 + MNXM1101977 → MNXM168 + MNXM1103415  (cytosol_4)
   Genes: HLX46_RS03145

32624. MNXR133777_c4_r
   MNXM168 + MNXM1103205 → MNXM9 + MNXM1105760  (cytosol_4)
   Genes: HLX46_RS03145

32625. MNXR190591_c4
   H2O + MNXM1105760 → MNXM168 + MNXM1108051  (cytosol_4)
   Genes: HLX46_RS13010

32626. MNXR146298_c4_r
   MNXM1108051 + MNXM123 → H2O + MNXM731818  (cytosol_4)
   Genes: HLX46_RS03725

32627. MNXR146298_c4
   H2O + MNXM731818 → MNXM1108051 + MNXM123  (cytosol_4)
   Genes: HLX46_RS03725

32628. MNXR188219_c4
   MNXM123 + MNXM1102072 → MNXM1 + MNXM1102167 + MNXM738804  (cytosol_4)
   Genes: HLX46_RS03205 or HLX46_RS12840

32629. MNXR190611_c4
   H2O + MNXM1102167 → MNXM1105760 + MNXM123  (cytosol_4)

32630. MNXR133777_c4
   MNXM9 + MNXM1105760 → MNXM168 + MNXM1103205  (cytosol_4)
   Genes: HLX46_RS03145

32631. MNXR189820_c4
   MNXM1103205 → MNXM1104056  (cytosol_4)
   Genes: HLX46_RS03825

32632. MNXR103011_c4
   MNXM37 + MNXM1104056 + MNXM739945 → MNXM1 + 3 H2O + MNXM9 + MNXM741173 + MNXM161  (cytosol_4)
   Genes: HLX46_RS09090

32633. MNXR146192_c4_r
   MNXM1 + 3 H2O + MNXM9 + MNXM741173 + MNXM161 → MNXM37 + MNXM145 + MNXM739945  (cytosol_4)
   Genes: HLX46_RS09090

32634. MNXR190886_c4
   MNXM145 → MNXM39 + MNXM1102294  (cytosol_4)

32635. MNXR192628_c4
   MNXM1102294 + MNXM737103 → 2 H2O + MNXM9 + MNXM1107754  (cytosol_4)
   Genes: HLX46_RS11615

32636. MNXR192029_c4
   2 MNXM1107754 → MNXM270 + MNXM737103  (cytosol_4)
   Genes: HLX46_RS11625

32637. MNXR153584_c4
   MNXM1 + MNXM10 + MNXM270 → MNXM8 + MNXM727501  (cytosol_4)

32638. MNXR99541_c4
   2 MNXM146250 + MNXM727501 → 4 MNXM1 + MNXM270 + 2 MNXM145882 + 2 MNXM726711  (cytosol_4)
   Genes: HLX46_RS14365

32639. MNXR97376_c4
   H2O + MNXM145882 → MNXM1 + MNXM729151 + MNXM147716  (cytosol_4)
   Genes: HLX46_RS14365

32640. MNXR97375_c4
   H2O + MNXM147716 → MNXM1 + 2 MNXM729151  (cytosol_4)
   Genes: HLX46_RS14365

32641. MNXR137141_c4
   MNXM1 + H2O + MNXM8868 → MNXM1105732 + MNXM738804  (cytosol_4)
   Genes: HLX46_RS12725

32642. MNXR95693_c4
   MNXM1105732 → MNXM1105731  (cytosol_4)
   Genes: HLX46_RS03140 or HLX46_RS03635

32643. MNXR153298_c4
   H2O + MNXM1105936 + MNXM1105731 → MNXM729302 + MNXM23 + MNXM1105762  (cytosol_4)
   Genes: HLX46_RS01840 or HLX46_RS11925

32644. MNXR95018_c4
   MNXM735438 + MNXM1105762 + MNXM735208 → H2O + MNXM1105936 + MNXM645  (cytosol_4)

32645. MNXR154243_c4
   MNXM1105936 + MNXM1106135 → MNXM1105762 + MNXM1093111  (cytosol_4)

32646. MNXR154243_c4_r
   MNXM1105762 + MNXM1093111 → MNXM1105936 + MNXM1106135  (cytosol_4)

32647. MNXR154246_c4
   MNXM1105936 + MNXM1105956 → MNXM1105762 + MNXM1093491  (cytosol_4)

32648. MNXR154246_c4_r
   MNXM1105762 + MNXM1093491 → MNXM1105936 + MNXM1105956  (cytosol_4)

32649. MNXR154247_c4
   MNXM1105936 + MNXM1093138 → MNXM1105762 + MNXM1093137  (cytosol_4)

32650. MNXR154247_c4_r
   MNXM1105762 + MNXM1093137 → MNXM1105936 + MNXM1093138  (cytosol_4)

32651. MNXR154248_c4
   MNXM1105936 + MNXM1094273 → MNXM1105762 + MNXM1094272  (cytosol_4)

32652. MNXR154248_c4_r
   MNXM1105762 + MNXM1094272 → MNXM1105936 + MNXM1094273  (cytosol_4)

32653. MNXR152808_c4
   MNXM1105936 + MNXM1093479 → MNXM1105762 + MNXM1106007  (cytosol_4)

32654. MNXR99539_c4
   MNXM1105762 + 2 MNXM146250 → 4 MNXM1 + MNXM1105936 + 2 MNXM145882 + 2 MNXM726711  (cytosol_4)
   Genes: HLX46_RS14365

32655. MNXR154859_c4
   H2O + MNXM1105936 + MNXM457 → MNXM1 + MNXM1105762 + MNXM289  (cytosol_4)
   Genes: HLX46_RS01205

32656. MNXR104244_c4
   MNXM1105762 + 2 MNXM146230 → 4 MNXM1 + MNXM1105936 + 2 MNXM726711 + 2 MNXM146229  (cytosol_4)
   Genes: HLX46_RS14365

32657. MNXR155463_c4
   H2O + MNXM1105936 + MNXM1552 → MNXM729302 + MNXM1105762 + MNXM1037  (cytosol_4)
   Genes: HLX46_RS01840 or HLX46_RS11925

32658. MNXR102132_c4
   MNXM1 + MNXM1037 → MNXM13 + MNXM1895  (cytosol_4)
   Genes: HLX46_RS09940

32659. rxn90070_c4
   MNXM1 + MNXM13 + 2 MNXM169 → MNXM39 + 2 MNXM178  (cytosol_4)
   Genes: HLX46_RS06235

32660. MNXR189106_c4
   MNXM727276 + MNXM20 + 2 MNXM178 → MNXM1 + MNXM1104774 + MNXM13 + 2 MNXM169  (cytosol_4)
   Genes: HLX46_RS10925

32661. MNXR190460_c4
   MNXM1104774 + MNXM716 → MNXM1105939 + MNXM25  (cytosol_4)

32662. MNXR190462_c4
   MNXM727276 + MNXM1105939 → MNXM1104774 + MNXM1104266  (cytosol_4)
   Genes: HLX46_RS01235 or HLX46_RS01175

32663. MNXR190498_c4
   MNXM1104266 + MNXM1103616 → MNXM727276 + MNXM1093448  (cytosol_4)

32664. MNXR188806_c4
   MNXM1 + MNXM738702 + MNXM1093448 → MNXM5 + MNXM4930  (cytosol_4)
   Genes: HLX46_RS04150

32665. MNXR162555_c4
   H2O + MNXM4930 → MNXM1 + MNXM727276 + MNXM1092450  (cytosol_4)
   Genes: HLX46_RS09360

32666. MNXR154395_c4
   MNXM3 + MNXM727276 + MNXM1092450 → MNXM11 + MNXM728294 + MNXM4930  (cytosol_4)

32667. MNXR147427_c4_r
   MNXM1 + MNXM11 + MNXM732256 → MNXM1103718 + MNXM1107828  (cytosol_4)
   Genes: HLX46_RS04000

32668. MNXR153304_c4
   MNXM1 + MNXM1103718 + MNXM90512 → MNXM11 + MNXM736325  (cytosol_4)

32669. MNXR146618_c4_r
   MNXM1 + MNXM11 + MNXM728294 + MNXM741216 → MNXM3 + MNXM76 + MNXM90668  (cytosol_4)
   Genes: HLX46_RS10660

32670. MNXR94761_c4
   MNXM3448 + MNXM3 + MNXM1107900 → MNXM11 + MNXM728294 + MNXM739592  (cytosol_4)

32671. MNXR147981_c4_r
   MNXM1 + MNXM11 + MNXM728294 + MNXM741305 → MNXM3 + MNXM1105732 + MNXM89576  (cytosol_4)
   Genes: HLX46_RS09750 and HLX46_RS09755

32672. MNXR95698_c4
   MNXM20 + MNXM1105732 → MNXM741173 + MNXM23  (cytosol_4)
   Genes: HLX46_RS00670 or HLX46_RS09960

32673. MNXR190694_c4
   MNXM23 + MNXM1705 → MNXM1103847 + MNXM256  (cytosol_4)
   Genes: HLX46_RS11530

32674. MNXR188297_c4
   MNXM1103847 → MNXM1638  (cytosol_4)
   Genes: HLX46_RS13350

32675. MNXR100904_c4_r
   MNXM1 + MNXM738702 + MNXM1638 → MNXM5 + MNXM734  (cytosol_4)
   Genes: HLX46_RS13350

32676. MNXR95754_c4
   H2O + MNXM5 + MNXM821 → 2 MNXM1 + MNXM738702 + MNXM1094052  (cytosol_4)
   Genes: HLX46_RS00205

32677. MNXR189111_c4
   MNXM3 + MNXM1094052 → MNXM11 + MNXM1103578  (cytosol_4)

32678. MNXR189036_c4
   MNXM727276 + MNXM1103578 → MNXM1 + MNXM728294 + MNXM1106156  (cytosol_4)

32679. MNXR188686_c4
   MNXM3 + MNXM60 + MNXM1106156 → MNXM1 + MNXM9 + MNXM40333 + MNXM1107904  (cytosol_4)
   Genes: HLX46_RS01865 and HLX46_RS12365

32680. MNXR191992_c4
   MNXM1 + MNXM1107904 → MNXM13 + MNXM1106156  (cytosol_4)
   Genes: HLX46_RS11950

32681. MNXR189818_c4
   MNXM1105936 + MNXM1106156 → MNXM1105762 + MNXM1104673  (cytosol_4)
   Genes: HLX46_RS12755

32682. MNXR189818_c4_r
   MNXM1105762 + MNXM1104673 → MNXM1105936 + MNXM1106156  (cytosol_4)
   Genes: HLX46_RS12755

32683. MNXR155465_c4
   H2O + MNXM1105936 + MNXM1275 → MNXM729302 + MNXM1105762 + MNXM276  (cytosol_4)
   Genes: HLX46_RS01840 or HLX46_RS11925

32684. MNXR104253_c4
   MNXM1105762 + 2 MNXM146231 → 4 MNXM1 + MNXM1105936 + 2 MNXM726711 + 2 MNXM145924  (cytosol_4)
   Genes: HLX46_RS14365

32685. MNXR155466_c4
   H2O + MNXM1105936 + MNXM1148 → MNXM1714 + MNXM729302 + MNXM1105762  (cytosol_4)
   Genes: HLX46_RS01840 or HLX46_RS11925

32686. MNXR144540_c4
   MNXM1105762 + MNXM234 + MNXM1102150 → MNXM1 + MNXM1103936 + MNXM257 + MNXM1105937  (cytosol_4)
   Genes: HLX46_RS06515

32687. MNXR166698_c4
   2 MNXM1 + MNXM1103936 + MNXM1094915 → H2O + MNXM1104522 + MNXM511  (cytosol_4)
   Genes: HLX46_RS00090

32688. MNXR165700_c4
   MNXM1102376 + MNXM1104522 → MNXM1 + MNXM1103936 + MNXM1094915  (cytosol_4)
   Genes: HLX46_RS00090 or HLX46_RS12805

32689. MNXR165854_c4
   H2O + MNXM3 + MNXM37 + MNXM1094915 → MNXM1 + MNXM9 + MNXM40333 + MNXM741173 + MNXM1094916  (cytosol_4)
   Genes: HLX46_RS11820 and HLX46_RS11815

32690. MNXR108734_c4
   MNXM3 + MNXM1094916 → MNXM1 + MNXM9 + MNXM40333 + MNXM1105983  (cytosol_4)
   Genes: HLX46_RS12055

32691. MNXR136143_c4
   H2O + MNXM1105983 → MNXM9 + 0.5 MNXM735438 + MNXM1104899 + MNXM734590  (cytosol_4)
   Genes: HLX46_RS12485

32692. MNXR188235_c4
   MNXM3 + MNXM1104899 → MNXM1 + MNXM1104391 + MNXM40333  (cytosol_4)
   Genes: HLX46_RS05970 or HLX46_RS07160

32693. MNXR103045_c4
   MNXM3 + MNXM1104391 → MNXM1101289 + MNXM40333  (cytosol_4)
   Genes: HLX46_RS07160

32694. MNXR94806_c4
   H2O + MNXM1101289 → MNXM1 + MNXM1104391 + MNXM9  (cytosol_4)
   Genes: HLX46_RS02190

32695. MNXR95851_c4
   MNXM1 + MNXM114087 → MNXM13 + MNXM1106  (cytosol_4)
   Genes: none (spontaneous)

32696. MNXR95149_c4
   H2O + MNXM735438 + MNXM1106 → MNXM729302 + MNXM310 + MNXM732620  (cytosol_4)
   Genes: HLX46_RS08355

32697. MNXR100355_c4
   MNXM310 + MNXM490899 → MNXM1093274  (cytosol_4)
   Genes: HLX46_RS06640

32698. MNXR157860_c4
   H2O + MNXM1093274 → MNXM1 + MNXM490899 + MNXM731835  (cytosol_4)
   Genes: HLX46_RS04240

32699. MNXR154689_c4
   4 MNXM1 + MNXM3 + MNXM40333 → MNXM11 + MNXM1093503  (cytosol_4)
   Genes: HLX46_RS05180

32700. MNXR163026_c4
   H2O + MNXM1093503 → 5 MNXM1 + MNXM728294 + MNXM40333  (cytosol_4)

32701. MNXR190684_c4
   MNXM1 + 2 MNXM3 → MNXM11 + MNXM1103833  (cytosol_4)
   Genes: HLX46_RS01280 or HLX46_RS05180

32702. MNXR190680_c4
   H2O + MNXM1103833 → 2 MNXM1 + 2 MNXM40333  (cytosol_4)
   Genes: HLX46_RS09395

32703. MNXR95898_c4
   MNXM1 + MNXM738702 + MNXM1532 → MNXM5 + MNXM1178  (cytosol_4)
   Genes: HLX46_RS08630 or HLX46_RS11630

32704. MNXR96145_c4
   H2O + MNXM1178 → MNXM9 + MNXM737103  (cytosol_4)
   Genes: HLX46_RS02190

32705. MNXR190029_c4
   MNXM737103 + MNXM1102295 → MNXM1 + 2 H2O + MNXM9 + MNXM1107755  (cytosol_4)
   Genes: HLX46_RS11615

32706. MNXR192030_c4
   MNXM1 + 2 MNXM1107755 → MNXM270 + MNXM737103  (cytosol_4)
   Genes: HLX46_RS11625

32707. MNXR192609_c4
   MNXM3 + MNXM270 → MNXM1 + MNXM40333 + MNXM1105927  (cytosol_4)
   Genes: HLX46_RS06550

32708. MNXR192636_c4
   H2O + MNXM1105927 → MNXM9 + MNXM270  (cytosol_4)
   Genes: HLX46_RS00390 or HLX46_RS02190

32709. MNXR192610_c4
   MNXM3 + MNXM270 → MNXM1 + MNXM40333 + MNXM1105928  (cytosol_4)
   Genes: HLX46_RS06550

32710. MNXR192637_c4
   H2O + MNXM1105928 → MNXM9 + MNXM270  (cytosol_4)
   Genes: HLX46_RS00390 or HLX46_RS00405

32711. MNXR144947_c4
   MNXM9 + MNXM8 + MNXM739945 → MNXM1 + MNXM10 + MNXM1108073  (cytosol_4)
   Genes: HLX46_RS02285 or HLX46_RS11990

32712. MNXR192657_c4
   MNXM1 + MNXM10 + MNXM1105927 → MNXM8 + MNXM1107623  (cytosol_4)
   Genes: HLX46_RS06655

32713. MNXR192422_c4
   MNXM735438 + MNXM1107623 + MNXM1485 → MNXM1 + H2O + MNXM1105927 + MNXM726339 + MNXM736417  (cytosol_4)

32714. MNXR192638_c4
   MNXM1 + MNXM3 + MNXM1105927 → MNXM11 + MNXM1105936  (cytosol_4)
   Genes: HLX46_RS06550

32715. MNXR155467_c4
   MNXM1105936 + MNXM162989 → MNXM957 + MNXM1105762  (cytosol_4)
   Genes: HLX46_RS01840 or HLX46_RS11925

32716. MNXR154240_c4_r
   MNXM1105762 + MNXM1091994 → 2 MNXM1 + MNXM1105936 + MNXM1091996  (cytosol_4)

32717. MNXR155468_c4
   H2O + MNXM1105936 + MNXM694 → MNXM729302 + MNXM1105762 + MNXM392  (cytosol_4)
   Genes: HLX46_RS01840 or HLX46_RS11925

32718. MNXR154241_c4_r
   MNXM1105762 + MNXM1091951 → 2 MNXM1 + MNXM1105936 + MNXM1091952  (cytosol_4)

32719. MNXR155839_c4
   H2O + MNXM1105936 + MNXM1104802 → MNXM729302 + MNXM1105762 + MNXM916  (cytosol_4)
   Genes: HLX46_RS01840 or HLX46_RS11925

32720. MNXR152808_c4_r
   MNXM1105762 + MNXM1106007 → MNXM1105936 + MNXM1093479  (cytosol_4)

32721. MNXR190994_c4
   H2O + MNXM1093479 → MNXM1 + MNXM727276 + MNXM750  (cytosol_4)
   Genes: HLX46_RS09360

32722. MNXR153007_c4
   MNXM1 + MNXM738702 + MNXM734859 → MNXM5 + MNXM732880  (cytosol_4)
   Genes: HLX46_RS03370 or HLX46_RS04715

32723. MNXR96090_c4
   MNXM5 + MNXM1108206 → 2 MNXM1 + MNXM738702 + MNXM599  (cytosol_4)
   Genes: HLX46_RS11745

32724. MNXR190722_c4
   MNXM1 + H2O + MNXM3 → MNXM729302 + MNXM1103428  (cytosol_4)
   Genes: none (spontaneous)

32725. MNXR189684_c4
   H2O + MNXM1103428 → MNXM1 + MNXM9 + MNXM1104559  (cytosol_4)
   Genes: HLX46_RS03925

32726. MNXR189751_c4
   MNXM3 + MNXM1104559 → MNXM40333 + MNXM1103428  (cytosol_4)

32727. MNXR188549_c4
   H2O + MNXM1103428 → MNXM1 + MNXM11 + MNXM1101868  (cytosol_4)
   Genes: HLX46_RS01985

32728. MNXR192666_c4
   MNXM1101868 + MNXM1103553 + MNXM1108206 → 2 MNXM1 + MNXM9 + MNXM1103622 + MNXM1103285  (cytosol_4)
   Genes: HLX46_RS00095

32729. MNXR188099_c4
   MNXM3 + MNXM1103285 → MNXM1 + MNXM728294 + MNXM1189  (cytosol_4)
   Genes: HLX46_RS10685

32730. MNXR188692_c4
   H2O + MNXM1189 → MNXM11 + MNXM1103285  (cytosol_4)
   Genes: HLX46_RS02360 or HLX46_RS10685

32731. MNXR145513_c4
   MNXM1 + MNXM1103285 + MNXM1106057 → MNXM9 + MNXM1104188  (cytosol_4)
   Genes: HLX46_RS03805

32732. MNXR144981_c4
   H2O + MNXM1104188 → 2 MNXM1 + MNXM1101285 + MNXM1106057  (cytosol_4)

32733. MNXR188119_c4
   MNXM3 + MNXM1101285 → MNXM40333 + MNXM1103285  (cytosol_4)
   Genes: HLX46_RS07725

32734. MNXR190718_c4
   MNXM3 + MNXM1103285 → MNXM40333 + MNXM1103553  (cytosol_4)
   Genes: HLX46_RS03445

32735. MNXR157547_c4
   6 MNXM1 + MNXM3 + MNXM1103553 → MNXM728294 + MNXM1094024  (cytosol_4)
   Genes: HLX46_RS10685

32736. MNXR157555_c4
   H2O + MNXM1094024 → 8 MNXM1 + MNXM9 + MNXM1189  (cytosol_4)
   Genes: HLX46_RS04480

32737. MNXR147171_c4
   MNXM1 + MNXM738702 + MNXM1104300 → MNXM5 + MNXM727276 + MNXM1017  (cytosol_4)

32738. MNXR95755_c4
   H2O + MNXM8 + MNXM1017 → 2 MNXM1 + MNXM10 + MNXM458  (cytosol_4)
   Genes: HLX46_RS03685 or HLX46_RS09100

32739. MNXR99898_c4
   MNXM1 + MNXM10 + MNXM1280 → MNXM9 + MNXM8 + MNXM1093051  (cytosol_4)
   Genes: HLX46_RS14000

32740. MNXR153703_c4
   MNXM1093051 → MNXM1 + H2O + MNXM1105060  (cytosol_4)
   Genes: none (spontaneous)

32741. MNXR102302_c4
   2 MNXM1 + MNXM738702 + MNXM1105060 → MNXM114 + MNXM5  (cytosol_4)
   Genes: HLX46_RS00945

32742. MNXR106886_c4
   MNXM114 → MNXM1 + MNXM162989  (cytosol_4)

32743. MNXR106886_c4_r
   MNXM1 + MNXM162989 → MNXM114  (cytosol_4)

32744. MNXR146137_c4
   MNXM114 + MNXM3 + MNXM90667 → 2 MNXM1 + MNXM11 + MNXM728294 + MNXM732984  (cytosol_4)
   Genes: HLX46_RS10285

32745. MNXR153020_c4_r
   MNXM1 + MNXM11 + MNXM728294 + MNXM741231 → MNXM3 + MNXM739527 + MNXM90751  (cytosol_4)
   Genes: HLX46_RS01815

32746. MNXR95148_c4
   MNXM3 + MNXM740692 + MNXM750 → MNXM11 + MNXM728294 + MNXM90185  (cytosol_4)

32747. MNXR153029_c4_r
   MNXM1 + MNXM11 + MNXM728294 + MNXM741178 → MNXM3 + MNXM1107821 + MNXM90665  (cytosol_4)

32748. MNXR192440_c4
   H2O + MNXM1107821 → MNXM729302 + MNXM1108206  (cytosol_4)
   Genes: HLX46_RS09695

32749. MNXR138060_c4
   MNXM3 + MNXM1108206 + MNXM732471 → MNXM1 + MNXM11 + MNXM728294 + MNXM722743  (cytosol_4)
   Genes: HLX46_RS09790

32750. MNXR153297_c4_r
   MNXM1 + MNXM11 + MNXM728294 + MNXM729660 → MNXM3 + MNXM738068 + MNXM162355  (cytosol_4)
   Genes: HLX46_RS10980